Lu2021-Genome scale metabolic models for yeast species of clade Pichiaceae (rpazuki/Organisms-Of-Interest): Biosynthesis of unsaturated fatty acids
Organism: an organism or community that the file does not name
77 reactions and 10 genes.

1. acetyl-CoA C-acyltransferase (palmitoyl-CoA), EC 2.3.1.16
   3-oxooctadecanoyl-CoA + CoA => acetyl-CoA + palmitoyl-CoA  (peroxisome)
   Genes: YIL160C

2. acyl-CoA oxidase (hexadecanoyl-CoA), EC 1.3.3.6
   oxygen + palmitoyl-CoA => hexadec-2-enoyl-CoA + hydrogen peroxide  (peroxisome)
   Genes: YGL205W

3. peroxisomal acyl-CoA thioesterase, EC 3.1.2.2
   H2O + palmitoyl-CoA => CoA + H+ + palmitate  (peroxisome)
   Genes: YJR019C
   Evidence: PMID 10092594

4. acetyl-CoA C-acyltransferase (tetracosanoyl-CoA), EC 2.3.1.16
   3-oxohexacosanoyl-CoA + CoA => acetyl-CoA + tetracosanoyl-CoA  (peroxisome)
   Genes: YIL160C

5. acyl-CoA oxidase (tetracosanoyl-CoA), EC 1.3.3.6
   oxygen + tetracosanoyl-CoA => hydrogen peroxide + trans-tetracos-2-enoyl-CoA  (peroxisome)
   Genes: YGL205W
   Evidence: PMID 12697341

6. acetyl-CoA C-acyltransferase (myristoyl-CoA), EC 2.3.1.16
   3-oxopalmitoyl-CoA + CoA => acetyl-CoA + myristoyl-CoA  (peroxisome)
   Genes: YIL160C

7. acyl-CoA oxidase (tetradecanoyl-CoA), EC 1.3.3.6
   myristoyl-CoA + oxygen => hydrogen peroxide + trans-tetradec-2-enoyl-CoA  (peroxisome)
   Genes: YGL205W

8. peroxisomal acyl-CoA thioesterase, EC 3.1.2.2
   H2O + myristoyl-CoA => CoA + H+ + myristate  (peroxisome)
   Genes: YJR019C
   Evidence: PMID 10092594

9. acetyl-CoA C-acyltransferase (lauroyl-CoA), EC 2.3.1.16
   3-oxotetradecanoyl-CoA + CoA => acetyl-CoA + lauroyl-CoA  (peroxisome)
   Genes: YIL160C

10. acyl-CoA oxidase (dodecanoyl-CoA), EC 1.3.3.6
   lauroyl-CoA + oxygen => hydrogen peroxide + trans-dodec-2-enoyl-CoA  (peroxisome)
   Genes: YGL205W

11. peroxisomal acyl-CoA thioesterase, EC 3.1.2.2
   H2O + lauroyl-CoA => CoA + H+ + laurate  (peroxisome)
   Genes: YJR019C
   Evidence: PMID 10092594

12. acetyl-CoA C-acyltransferase (octanoyl-CoA), EC 2.3.1.16
   3-oxodecanoyl-CoA + CoA => acetyl-CoA + octanoyl-CoA  (peroxisome)
   Genes: YIL160C

13. peroxisomal acyl-CoA thioesterase, EC 3.1.2.2
   H2O + octanoyl-CoA => CoA + H+ + octanoate  (peroxisome)
   Genes: YJR019C
   Evidence: PMID 10092594

14. acyl-CoA oxidase (octanoyl-CoA), EC 1.3.3.6
   octanoyl-CoA + oxygen => hydrogen peroxide + trans-oct-2-enoyl-CoA  (peroxisome)
   Genes: YGL205W
   Evidence: PMID 12697341

15. acetyl-CoA C-acyltransferase (decanoyl-CoA), EC 2.3.1.16
   3-oxolauroyl-CoA + CoA => acetyl-CoA + decanoyl-CoA  (peroxisome)
   Genes: YIL160C

16. acyl-CoA oxidase (decanoyl-CoA), EC 1.3.3.6
   decanoyl-CoA + oxygen => hydrogen peroxide + trans-dec-2-enoyl-CoA  (peroxisome)
   Genes: YGL205W

17. peroxisomal acyl-CoA thioesterase, EC 3.1.2.2
   decanoyl-CoA + H2O => CoA + decanoate + H+  (peroxisome)
   Genes: YJR019C
   Evidence: PMID 10092594

18. acyl-CoA oxidase (hexacosanoyl-CoA), EC 1.3.3.6
   hexacosanoyl-CoA + oxygen => hydrogen peroxide + trans-hexacos-2-enoyl-CoA  (peroxisome)
   Genes: YGL205W

19. 3-oxoacyl-ACP reductase (3-hydroxybutanoyl-ACP), EC 1.1.1.100
   H+ + NADPH + acetoacetyl-ACP => NADP(+) + 3-hydroxybutanoyl-ACP  (mitochondrion)
   Genes: YKL055C
   Evidence: PMID 9388293

20. 3-oxoacyl-ACP reductase (3-hydroxyhexanoyl-ACP), EC 1.1.1.100
   H+ + NADPH + 3-oxo-hexanoyl-ACP => NADP(+) + 3-hydroxyhexanoyl-ACP  (mitochondrion)
   Genes: YKL055C
   Evidence: PMID 9388293

21. 3-oxoacyl-ACP reductase (3-hydroxyoctanoyl-ACP), EC 1.1.1.100
   H+ + NADPH + 3-oxo-octanoyl-ACP => NADP(+) + 3-hydroxyoctanoyl-ACP  (mitochondrion)
   Genes: YKL055C
   Evidence: PMID 9388293

22. B-ketoacyl-CoA reductase ((S)-3-hydroxytetradecanoyl-CoA), EC 1.1.1.330
   H+ + 3-oxotetradecanoyl-CoA + NADPH => NADP(+) + (S)-3-hydroxytetradecanoyl-CoA  (endoplasmic reticulum membrane)
   Genes: YBR159W
   Evidence: PMID 22345606

23. B-hydroxyacyl-CoA dehydratase (trans-tetradec-2-enoyl-CoA), EC 4.2.1.134
   (S)-3-hydroxytetradecanoyl-CoA <=> H2O + trans-tetradec-2-enoyl-CoA  (endoplasmic reticulum membrane)
   Genes: YJL097W
   Evidence: PMID 22345606

24. trans-2-enoyl-CoA reductase (n-C14:0CoA), EC 1.3.1.93
   H+ + NADPH + trans-tetradec-2-enoyl-CoA => myristoyl-CoA + NADP(+)  (endoplasmic reticulum membrane)
   Genes: YDL015C
   Evidence: PMID 22345606

25. B-ketoacyl-CoA reductase ((S)-3-hydroxypalmitoyl-CoA), EC 1.1.1.330
   H+ + 3-oxopalmitoyl-CoA + NADPH => NADP(+) + (S)-3-hydroxypalmitoyl-CoA  (endoplasmic reticulum membrane)
   Genes: YBR159W
   Evidence: PMID 22345606

26. B-hydroxyacyl-CoA dehydratase (trans-hexadec-2-enoyl-CoA), EC 4.2.1.134
   (S)-3-hydroxypalmitoyl-CoA <=> H2O + trans-hexadec-2-enoyl-CoA  (endoplasmic reticulum membrane)
   Genes: YJL097W
   Evidence: PMID 22345606

27. trans-2-enoyl-CoA reductase (n-C16:0CoA), EC 1.3.1.93
   H+ + NADPH + trans-hexadec-2-enoyl-CoA => palmitoyl-CoA + NADP(+)  (endoplasmic reticulum membrane)
   Genes: YDL015C
   Evidence: PMID 22345606

28. elongase II (3-oxooctadecanoyl-CoA), EC 2.3.1.199
   malonyl-CoA + H+ + palmitoyl-CoA => CO2 + CoA + 3-oxooctadecanoyl-CoA  (endoplasmic reticulum membrane)
   Genes: YCR034W
   Evidence: PMID 22345606

29. B-ketoacyl-CoA reductase (3-hydroxyoctadecanoyl-CoA), EC 1.1.1.330
   H+ + 3-oxooctadecanoyl-CoA + NADPH => NADP(+) + 3-hydroxyoctadecanoyl-CoA  (endoplasmic reticulum membrane)
   Genes: YBR159W
   Evidence: PMID 22345606

30. B-hydroxyacyl-CoA dehydratase (trans-octadec-2-enoyl-CoA), EC 4.2.1.134
   3-hydroxyoctadecanoyl-CoA <=> H2O + trans-octadec-2-enoyl-CoA  (endoplasmic reticulum membrane)
   Genes: YJL097W
   Evidence: PMID 22345606

31. trans-2-enoyl-CoA reductase (n-C18:0CoA), EC 1.3.1.93
   H+ + NADPH + trans-octadec-2-enoyl-CoA => stearoyl-CoA + NADP(+)  (endoplasmic reticulum membrane)
   Genes: YDL015C
   Evidence: PMID 22345606

32. elongase II or III (3-oxoicosanoyl-CoA), EC 2.3.1.199
   malonyl-CoA + H+ + stearoyl-CoA => CO2 + CoA + 3-oxoicosanoyl-CoA  (endoplasmic reticulum membrane)
   Genes: YCR034W or YLR372W
   Evidence: PMID 22345606

33. B-ketoacyl-CoA reductase (3-hydroxyicosanoyl-CoA), EC 1.1.1.330
   H+ + 3-oxoicosanoyl-CoA + NADPH => NADP(+) + 3-hydroxyicosanoyl-CoA  (endoplasmic reticulum membrane)
   Genes: YBR159W
   Evidence: PMID 22345606

34. B-hydroxyacyl-CoA dehydratase (trans-icos-2-enoyl-CoA), EC 4.2.1.134
   3-hydroxyicosanoyl-CoA <=> H2O + trans-icos-2-enoyl-CoA  (endoplasmic reticulum membrane)
   Genes: YJL097W
   Evidence: PMID 22345606

35. trans-2-enoyl-CoA reductase (n-C20:0CoA), EC 1.3.1.93
   H+ + NADPH + trans-icos-2-enoyl-CoA => icosanoyl-CoA + NADP(+)  (endoplasmic reticulum membrane)
   Genes: YDL015C
   Evidence: PMID 22345606

36. elongase II or III (3-oxodocosanoyl-CoA), EC 2.3.1.199
   malonyl-CoA + H+ + icosanoyl-CoA => CO2 + CoA + 3-oxodocosanoyl-CoA  (endoplasmic reticulum membrane)
   Genes: YCR034W or YLR372W
   Evidence: PMID 22345606

37. B-ketoacyl-CoA reductase (3-hydroxydocosanoyl-CoA), EC 1.1.1.330
   H+ + 3-oxodocosanoyl-CoA + NADPH => NADP(+) + 3-hydroxydocosanoyl-CoA  (endoplasmic reticulum membrane)
   Genes: YBR159W
   Evidence: PMID 22345606

38. B-hydroxyacyl-CoA dehydratase (trans-docos-2-enoyl-CoA), EC 4.2.1.134
   3-hydroxydocosanoyl-CoA <=> H2O + trans-docos-2-enoyl-CoA  (endoplasmic reticulum membrane)
   Genes: YJL097W
   Evidence: PMID 22345606

39. trans-2-enoyl-CoA reductase (n-C22:0CoA), EC 1.3.1.93
   H+ + NADPH + trans-docos-2-enoyl-CoA => docosanoyl-CoA + NADP(+)  (endoplasmic reticulum membrane)
   Genes: YDL015C
   Evidence: PMID 22345606

40. elongase II or III (3-oxotetracosanoyl-CoA), EC 2.3.1.199
   malonyl-CoA + H+ + docosanoyl-CoA => CO2 + CoA + 3-oxotetracosanoyl-CoA  (endoplasmic reticulum membrane)
   Genes: YCR034W or YLR372W
   Evidence: PMID 22345606

41. B-ketoacyl-CoA reductase (3-hydroxytetracosanoyl-CoA), EC 1.1.1.330
   H+ + 3-oxotetracosanoyl-CoA + NADPH => NADP(+) + 3-hydroxytetracosanoyl-CoA  (endoplasmic reticulum membrane)
   Genes: YBR159W
   Evidence: PMID 22345606

42. B-hydroxyacyl-CoA dehydratase (trans-tetracos-2-enoyl-CoA), EC 4.2.1.134
   3-hydroxytetracosanoyl-CoA <=> H2O + trans-tetracos-2-enoyl-CoA  (endoplasmic reticulum membrane)
   Genes: YJL097W
   Evidence: PMID 22345606

43. trans-2-enoyl-CoA reductase (n-C24:0CoA), EC 1.3.1.93
   H+ + NADPH + trans-tetracos-2-enoyl-CoA => tetracosanoyl-CoA + NADP(+)  (endoplasmic reticulum membrane)
   Genes: YDL015C
   Evidence: PMID 22345606

44. elongase III (3-oxohexacosanoyl-CoA), EC 2.3.1.199
   malonyl-CoA + H+ + tetracosanoyl-CoA => CO2 + CoA + 3-oxohexacosanoyl-CoA  (endoplasmic reticulum membrane)
   Genes: YLR372W
   Evidence: PMID 22345606

45. B-ketoacyl-CoA reductase ((S)-3-hydroxyhexacosanoyl-CoA), EC 1.1.1.330
   H+ + 3-oxohexacosanoyl-CoA + NADPH => NADP(+) + (S)-3-hydroxyhexacosanoyl-CoA  (endoplasmic reticulum membrane)
   Genes: YBR159W
   Evidence: PMID 22345606

46. B-hydroxyacyl-CoA dehydratase (trans-hexacos-2-enoyl-CoA), EC 4.2.1.134
   (S)-3-hydroxyhexacosanoyl-CoA <=> H2O + trans-hexacos-2-enoyl-CoA  (endoplasmic reticulum membrane)
   Genes: YJL097W
   Evidence: PMID 22345606

47. trans-2-enoyl-CoA reductase (n-C26:0CoA), EC 1.3.1.93
   H+ + NADPH + trans-hexacos-2-enoyl-CoA => NADP(+) + hexacosanoyl-CoA  (endoplasmic reticulum membrane)
   Genes: YDL015C
   Evidence: PMID 22345606

48. stearoyl-CoA desaturase (n-C18:0CoA -> n-C18:1CoA), ER membrane, EC 1.14.19.1
   H+ + stearoyl-CoA + oxygen + NADH => 2 H2O + NAD + oleoyl-CoA  (endoplasmic reticulum membrane)
   Genes: YGL055W
   Evidence: PMID 22345606

49. palmitoyl-CoA desaturase (n-C16:0CoA -> n-C16:1CoA), ER membrane, EC 1.14.19.1
   H+ + palmitoyl-CoA + oxygen + NADH => 2 H2O + palmitoleoyl-CoA(4-) + NAD  (endoplasmic reticulum membrane)
   Genes: YGL055W
   Evidence: PMID 22345606

50. peroxisomal acyl-CoA thioesterase (16:1), EC 3.1.2.2
   H2O + palmitoleoyl-CoA(4-) => CoA + H+ + palmitoleate  (peroxisome)
   Genes: YJR019C
   Evidence: PMID 16490786

51. peroxisomal acyl-CoA thioesterase (18:1), EC 3.1.2.2
   H2O + oleoyl-CoA => CoA + H+ + oleate  (peroxisome)
   Genes: YJR019C
   Evidence: PMID 16490786

52. acyl-CoA oxidase (palmitoleoyl-CoA), EC 1.3.3.6
   oxygen + palmitoleoyl-CoA(4-) => hydrogen peroxide + trans-2,cis-9-hexadecadienoyl-CoA  (peroxisome)
   Genes: YGL205W
   Evidence: PMID 12697341

53. acyl-CoA oxidase (oleoyl-CoA), EC 1.3.3.6
   oleoyl-CoA + oxygen => hydrogen peroxide + trans-2,cis-9-octadecadienoyl-CoA  (peroxisome)
   Genes: YGL205W
   Evidence: PMID 12697341

54. acetyl-CoA C-acyltransferase (acetyl-CoA), EC 2.3.1.16
   CoA + acetoacetyl-CoA => 2 acetyl-CoA  (peroxisome)
   Genes: YIL160C
   Evidence: PMID 12697341

55. acetyl-CoA C-acyltransferase (butanoyl-CoA), EC 2.3.1.16
   CoA + 3-oxohexanoyl-CoA => acetyl-CoA + butanoyl-CoA  (peroxisome)
   Genes: YIL160C
   Evidence: PMID 12697341

56. peroxisomal acyl-CoA thioesterase (4:0), EC 3.1.2.2
   H2O + butanoyl-CoA => CoA + H+ + butyrate  (peroxisome)
   Genes: YJR019C
   Evidence: PMID 16490786

57. acyl-CoA oxidase (butanoyl-CoA), EC 1.3.3.6
   oxygen + butanoyl-CoA => hydrogen peroxide + but-2-enoyl-CoA  (peroxisome)
   Genes: YGL205W
   Evidence: PMID 12697341

58. acetyl-CoA C-acyltransferase (hexanoyl-CoA), EC 2.3.1.16
   CoA + 3-oxooctanoyl-CoA => acetyl-CoA + hexanoyl-CoA  (peroxisome)
   Genes: YIL160C
   Evidence: PMID 12697341

59. peroxisomal acyl-CoA thioesterase (6:0), EC 3.1.2.2
   H2O + hexanoyl-CoA => CoA + H+ + hexanoate  (peroxisome)
   Genes: YJR019C
   Evidence: PMID 16490786

60. acyl-CoA oxidase (hexanoyl-CoA), EC 1.3.3.6
   oxygen + hexanoyl-CoA => hydrogen peroxide + trans-hex-2-enoyl-CoA  (peroxisome)
   Genes: YGL205W
   Evidence: PMID 12697341

61. acetyl-CoA C-acyltransferase (stearoyl-CoA), EC 2.3.1.16
   CoA + 3-oxoicosanoyl-CoA => acetyl-CoA + stearoyl-CoA  (peroxisome)
   Genes: YIL160C
   Evidence: PMID 12697341

62. acyl-CoA oxidase (octadecanoyl-CoA), EC 1.3.3.6
   oxygen + stearoyl-CoA => hydrogen peroxide + trans-octadec-2-enoyl-CoA  (peroxisome)
   Genes: YGL205W

63. peroxisomal acyl-CoA thioesterase, EC 3.1.2.2
   H2O + stearoyl-CoA => CoA + H+ + stearate  (peroxisome)
   Genes: YJR019C
   Evidence: PMID 10092594

64. acetyl-CoA C-acyltransferase (icosanoyl-CoA), EC 2.3.1.16
   CoA + 3-oxodocosanoyl-CoA => acetyl-CoA + icosanoyl-CoA  (peroxisome)
   Genes: YIL160C
   Evidence: PMID 12697341

65. acyl-CoA oxidase (icosanoyl-CoA), EC 1.3.3.6
   oxygen + icosanoyl-CoA => hydrogen peroxide + trans-icos-2-enoyl-CoA  (peroxisome)
   Genes: YGL205W
   Evidence: PMID 12697341

66. acetyl-CoA C-acyltransferase (docosanoyl-CoA), EC 2.3.1.16
   CoA + 3-oxotetracosanoyl-CoA => acetyl-CoA + docosanoyl-CoA  (peroxisome)
   Genes: YIL160C
   Evidence: PMID 12697341

67. acyl-CoA oxidase (docosanoyl-CoA), EC 1.3.3.6
   oxygen + docosanoyl-CoA => hydrogen peroxide + trans-docos-2-enoyl-CoA  (peroxisome)
   Genes: YGL205W
   Evidence: PMID 12697341

68. acetyl-CoA C-acyltransferase (cis-tetradec-7-enoyl-CoA), EC 2.3.1.16
   CoA + 3-oxo-cis-hexadec-9-enoyl-CoA => acetyl-CoA + cis-tetradec-7-enoyl-CoA  (peroxisome)
   Genes: YIL160C
   Evidence: PMID 12697341

69. acyl-CoA oxidase (cis-tetradec-7-enoyl-CoA), EC 1.3.3.6
   oxygen + cis-tetradec-7-enoyl-CoA => hydrogen peroxide + trans-2,cis-7-tetradecadienoyl-CoA  (peroxisome)
   Genes: YGL205W
   Evidence: PMID 12697341

70. acetyl-CoA C-acyltransferase (cis-dodec-5-enoyl-CoA), EC 2.3.1.16
   CoA + 3-oxo-cis-tetradec-7-enoyl-CoA => acetyl-CoA + cis-dodec-5-enoyl-CoA  (peroxisome)
   Genes: YIL160C
   Evidence: PMID 12697341

71. acyl-CoA oxidase (cis-dodec-5-enoyl-CoA), EC 1.3.3.6
   oxygen + cis-dodec-5-enoyl-CoA => hydrogen peroxide + trans-2,cis-5-dodecadienoyl-CoA  (peroxisome)
   Genes: YGL205W
   Evidence: PMID 12697341

72. acetyl-CoA C-acyltransferase (cis-dec-3-enoyl-CoA), EC 2.3.1.16
   CoA + 3-oxo-cis-dodec-5-enoyl-CoA => acetyl-CoA + cis-dec-3-enoyl-CoA  (peroxisome)
   Genes: YIL160C
   Evidence: PMID 12697341

73. acetyl-CoA C-acyltransferase (cis-hexadec-7-enoyl-CoA), EC 2.3.1.16
   CoA + 3-oxo-cis-octadec-9-enoyl-CoA => acetyl-CoA + cis-hexadec-7-enoyl-CoA  (peroxisome)
   Genes: YIL160C
   Evidence: PMID 12697341

74. acyl-CoA oxidase (cis-hexadec-7-enoyl-CoA), EC 1.3.3.6
   oxygen + cis-hexadec-7-enoyl-CoA => hydrogen peroxide + trans-2,cis-7-hexadecadienoyl-CoA  (peroxisome)
   Genes: YGL205W
   Evidence: PMID 12697341

75. acetyl-CoA C-acyltransferase (cis-tetradec-5-enoyl-CoA), EC 2.3.1.16
   CoA + 3-oxo-cis-hexadec-7-enoyl-CoA => acetyl-CoA + cis-tetradec-5-enoyl-CoA  (peroxisome)
   Genes: YIL160C
   Evidence: PMID 12697341

76. acyl-CoA oxidase (cis-tetradec-5-enoyl-CoA), EC 1.3.3.6
   oxygen + cis-tetradec-5-enoyl-CoA => hydrogen peroxide + trans-2,cis-5-tetradecadienoyl-CoA  (peroxisome)
   Genes: YGL205W
   Evidence: PMID 12697341

77. acetyl-CoA C-acyltransferase (cis-dodec-3-enoyl-CoA), EC 2.3.1.16
   CoA + 3-oxo-cis-tetradec-5-enoyl-CoA => acetyl-CoA + cis-dodec-3-enoyl-CoA  (peroxisome)
   Genes: YIL160C
   Evidence: PMID 12697341

Genes: YIL160C, YGL205W, YJR019C, YKL055C, YCR034W, YLR372W, YBR159W, YJL097W, YDL015C, YGL055W